A KEGG organism pathway
Organism: Enterococcus faecium ATCC 8459 = NRRL B-2354 (Prokaryotes > Bacteria > Bacilli > Enterococcus)
Derived from the reference map by orthology, which does not show that the pathway is active here.

## Reactions
Phylloquinone => Phylloquinol. Phylloquinone + NADH + H+ <=> Phylloquinol + NAD+ (R03816, EC 1.6.5.2). Catalysed by NAD(P)H dehydrogenase (quinone): M7W_2641.
Menaquinone => Menaquinol. Menaquinone + H+ + NADH <=> Menaquinol + NAD+ (R02964, EC 1.6.5.2). Catalysed by NAD(P)H dehydrogenase (quinone): M7W_2641.

Name of this pathway: Ubiquinone and other terpenoid-quinone biosynthesis - Enterococcus faecium ATCC 8459 = NRRL B-2354
KEGG pathway efm00130
Class: Metabolism > Metabolism of cofactors and vitamins

Ubiquinone (UQ), also called coenzyme Q, and plastoquinone (PQ) are electron carriers in oxidative phosphorylation and photosynthesis, respectively. The quinoid nucleus of ubiquinone is derived from the shikimate pathway; 4-hydroxybenzoate is directly formed from chorismate in bacteria, while it can be formed from either chorismate or tyrosine in yeast. The following biosynthesis of terpenoid moiety involves reactions of prenylation, decarboxylation, and three hydroxylations alternating with three methylations. The order of these reactions are somewhat different between bacteria and yeast. Phylloquinone (vitamin K1), menaquinone (vitamin K2), and tocopherol (vitamin E) are fat-soluble vitamins. Phylloquinone is a compound present in all photosynthetic plants serving as a cofactor for photosystem I-mediated electron transport. Menaquinone is an obligatory component of the electron-transfer pathway in bacteria.
